mgen (cdanielmachado/carveme): Pentose phosphate pathway
Organism: Mycoplasmoides genitalium G37
8 reactions and 5 genes.
The model file names no subsystems; reactions are grouped by the subsystem or pathway that their identifiers have in BiGG, VMH, KEGG or MetaCyc, so a group may be only a fragment of its pathway.

1. Glucose 6 phosphate isomerase, EC 5.1.3.15, 5.3.1.9
   D-Glucose 6-phosphate ⇌ Beta D glucose 6 phosphate  (cytosol)
   Genes: MG111

2. Ribose-5-phosphate isomerase, EC 5.3.1.6
   Alpha-D-Ribose 5-phosphate ⇌ D-Ribulose 5-phosphate  (cytosol)
   Genes: MG396

3. Ribulose 5-phosphate 3-epimerase, EC 5.1.3.1
   D-Ribulose 5-phosphate ⇌ D-Xylulose 5-phosphate  (cytosol)
   Genes: MG112

4. Transketolase, EC 2.2.1.1
   Alpha-D-Ribose 5-phosphate + D-Xylulose 5-phosphate ⇌ Glyceraldehyde 3-phosphate + Sedoheptulose 7-phosphate  (cytosol)
   Genes: MG066

5. Transketolase, EC 2.2.1.1
   D-Erythrose 4-phosphate + D-Xylulose 5-phosphate ⇌ D-Fructose 6-phosphate + Glyceraldehyde 3-phosphate  (cytosol)
   Genes: MG066

6. Phosphofructokinase (s7p), EC 2.7.1.11
   ATP + Sedoheptulose 7-phosphate → ADP + H+ + Sedoheptulose 1,7-bisphosphate  (cytosol)
   Genes: MG215

7. Sedoheptulose 1,7-bisphosphate D-glyceraldehyde-3-phosphate-lyase, EC 4.1.2.13
   Sedoheptulose 1,7-bisphosphate ⇌ Dihydroxyacetone phosphate + D-Erythrose 4-phosphate  (cytosol)

8. Sedoheptulose-bisphosphatase, EC 3.1.3.11, 3.1.3.37
   H2O + Sedoheptulose 1,7-bisphosphate → Phosphate + Sedoheptulose 7-phosphate  (cytosol)